One subsystem of S23_minglc_871_04-11-2021 (andreas-wagner-uzh/community-assembly-2022), a genome-scale metabolic model of an organism or community that the file does not name: 5 reactions.
The model file names no subsystems; reactions are grouped by the subsystem or pathway that their identifiers have in BiGG, VMH, KEGG or MetaCyc, so a group may be only a fragment of its pathway.

reaction | equation | compartment | EC | gene rule | PMID
GTP 7,8-8,9-dihydrolase (pyrophosphate-forming) | 3 H2O + GTP -> PPi + for + 25drapp | cytosol | - | - | -
2,5-Diamino-6-hydroxy-4-(5-phosphoribosylamino)-pyrimidine | H2O + 25drapp -> NH3 + 5apru | cytosol | - | - | -
3,4-Dihydroxy-2-butanone 4-phosphate synthase | ru5p-D -> for + db4p | cytosol | - | - | -
6,7-Dimethyl-8-(1-D-ribityl)lumazine:6,7-dimethyl-8-(1-D-ribityl) | 4r5au + db4p -> 2 H2O + Phosphate + dmlz | cytosol | - | - | -
CTP:riboflavin 5'-phosphotransferase | CTP + Riboflavin -> fmn + cdp | cytosol | - | - | -

Subsystem: Riboflavin metabolism